# Cardiolipin Biosynthesis CL(i-12:0/i-19:0/i-14:0/a-13:0) (SMP0053469, PW054377)

Organism: Homo sapiens
Category: Disease

## Steps
1. NADH + Dihydroxyacetone phosphate + Hydrogen Ion => NAD + Glycerol 3-phosphate; catalyst: Glycerol-3-phosphate dehydrogenase [NAD(+)], cytoplasmic (GPD1)
2. Isododecanoyl-CoA + Glycerol 3-phosphate => Coenzyme A + LPA(i-12:0/0:0); catalyst: Glycerol-3-phosphate acyltransferase 1, mitochondrial (GPAM)
3. LPA(i-12:0/0:0) + Isononadecanoyl-CoA => Coenzyme A + PA(i-12:0/i-19:0); catalyst: 1-acyl-sn-glycerol-3-phosphate acyltransferase epsilon (AGPAT5)
4. Cytidine triphosphate + PA(i-12:0/i-19:0) => CDP-DG(i-12:0/i-19:0) + Pyrophosphate; catalyst: Phosphatidate cytidylyltransferase 2 (CDS2); EC 2.7.7.41
5. CDP-DG(i-12:0/i-19:0) + Glycerol 3-phosphate => Cytidine monophosphate + PGP(i-12:0/i-19:0); catalyst: CDP-diacylglycerol--glycerol-3-phosphate 3-phosphatidyltransferase, mitochondrial (PGS1); EC 2.7.8.5
6. Water + PGP(i-12:0/i-19:0) => PG(i-12:0/i-19:0) + Phosphate; catalyst: Phosphatidylglycerophosphatase and protein-tyrosine phosphatase 1 (PTPMT1)
7. CDP-DG(i-14:0/a-13:0) + PG(i-12:0/i-19:0) => Cytidine monophosphate + CL(i-12:0/i-19:0/i-14:0/a-13:0); catalyst: Cardiolipin synthase (CRLS1)

## Linked pathways
Glycolysis via Dihydroxyacetone phosphate

## Proteins
Phosphatidate cytidylyltransferase 2 (CDS2, O95674); Cardiolipin synthase (CRLS1, Q9UJA2); CDP-diacylglycerol--glycerol-3-phosphate 3-phosphatidyltransferase, mitochondrial (PGS1, Q32NB8); Glycerol-3-phosphate acyltransferase 1, mitochondrial (GPAM, Q9HCL2); Glycerol-3-phosphate dehydrogenase [NAD(+)], cytoplasmic (GPD1, P21695); Phosphatidylglycerophosphatase and protein-tyrosine phosphatase 1 (PTPMT1, Q8WUK0); 1-acyl-sn-glycerol-3-phosphate acyltransferase epsilon (AGPAT5, Q9NUQ2)

## Metabolites
CDP-DG(i-12:0/i-19:0); CDP-DG(i-14:0/a-13:0); CL(i-12:0/i-19:0/i-14:0/a-13:0); Coenzyme A; Cytidine monophosphate; Cytidine triphosphate; Dihydroxyacetone phosphate; Glycerol 3-phosphate; Hydrogen Ion; Isododecanoyl-CoA; Isononadecanoyl-CoA; LPA(i-12:0/0:0); NAD; NADH; PA(i-12:0/i-19:0); PG(i-12:0/i-19:0); PGP(i-12:0/i-19:0); Phosphate; Pyrophosphate; Water

## Summary
Cardiolipin (CL) is an important component of the inner mitochondrial membrane where it constitutes about 20% of the total lipid composition. It is essential for the optimal function of numerous enzymes that are involved in mitochondrial energy metabolism. (Wikipedia) Cardiolipin biosynthesis occurs mainly in the mitochondria, but there also exists an alternative synthesis route for CDP-diacylglycerol that takes place in the endoplasmic reticulum. This second route may supplement this pathway. All membrane-localized enzymes are coloured dark green in the image. First, dihydroxyacetone phosphate (or glycerone phosphate) from glycolysis is used by the cytosolic enzyme glycerol-3-phosphate dehydrogenase [NAD(+)] to synthesize sn-glycerol 3-phosphate. Second, the mitochondrial outer membrane enzyme glycerol-3-phosphate acyltransferase esterifies an acyl-group to the sn-1 position of sn-glycerol 3-phosphate to form 1-acyl-sn-glycerol 3-phosphate (lysophosphatidic acid or LPA). Third, the enzyme 1-acyl-sn-glycerol-3-phosphate acyltransferase converts LPA into phosphatidic acid (PA or 1,2-diacyl-sn-glycerol 3-phosphate) by esterifying an acyl-group to the sn-2 position of the glycerol backbone. PA is then transferred to the inner mitochondrial membrane to continue cardiolipin synthesis. Fourth, magnesium-dependent phosphatidate cytidylyltransferase catalyzes the conversion of PA into CDP-diacylglycerol. Fifth, CDP-diacylglycerol--glycerol-3-phosphate 3-phosphatidyltransferase synthesizes phosphatidylglycerophosphate (PGP). Sixth, phosphatidylglycerophosphatase and protein-tyrosine phosphatase dephosphorylates PGP to form phosphatidylglycerol (PG). Last, cardiolipin synthase catalyzes the synthesis of cardiolipin by transferring a phosphatidyl group from a second CDP-diacylglycerol to PG. It requires a divalent metal cation cofactor. Newly synthesized cardiolipins undergo remodeling, a process carried out by the enzyme tafazzin. A mutated tafazzin gene disrupts this post-synthetic remodeling and causes Barth syndrome (BTHS), an X-linked human disease (PMID: 16973164). BTHS patients seem to lack acyl specificity and consequently, many potential cardiolipin species can exist (PMID: 16226238).

## References
PMID 16678169, PMID 21173190, PMID 22409430, PMID 18238778, PMID 16460752, PMID 24549054, PMID 7772607, PMID 14702039, PMID 17974005